One subsystem of Abditibacteriota (hariszaf/metabolic_toy_model), a genome-scale metabolic model of an organism or community that the file does not name: 31 reactions and 21 genes.
The model file names no subsystems; reactions are grouped by the subsystem or pathway that their identifiers have in BiGG, VMH, KEGG or MetaCyc, so a group may be only a fragment of its pathway.

1. ATP:CMP phosphotransferase, EC 2.7.4.14, 2.7.4.25
   ATP + CMP + H+ ⇌ ADP + CDP  (cytosol)
   Genes: ENSB:Bx5-krHW_AdNk02

2. ATP:CDP phosphotransferase, EC 2.7.4.6
   ATP + CDP ⇌ ADP + CTP  (cytosol)
   Genes: ENSB:I6h3U6dPWJF-Z0F

3. CTP aminohydrolase, EC 3.5.4.13
   H2O + CTP + H+ → NH3 + UTP  (cytosol)
   Genes: ENSB:FTj0u-Lvs-m7yvQ

4. Uridine triphosphate pyrophosphohydrolase, EC 3.6.1.19, 3.6.1.8
   H2O + UTP → PPi + 2 H+ + UMP  (cytosol)
   Genes: ENSB:pWg_Wp9i55h8RDk

5. Uridine 5'-monophosphate phosphohydrolase, EC 3.1.3.5
   H2O + UMP → Phosphate + Uridine  (cytosol)
   Genes: ENSB:ZSgiOI9W_1SDmOh or ENSB:5wfkL84eWfW9IEt

6. ATP:UMP phosphotransferase, EC 2.7.4.14, 2.7.4.22, 2.7.4.4
   ATP + H+ + UMP ⇌ ADP + UDP  (cytosol)
   Genes: ENSB:aFVdC8YZoHWDCMX

7. UTP:L-glutamine amido-ligase (ADP-forming), EC 6.3.4.2
   H2O + ATP + L-Glutamine + UTP → ADP + Phosphate + L-Glutamate + CTP + 2 H+  (cytosol)
   Genes: ENSB:zZeoV355UtLuyir

8. CTP diphosphohydrolase (diphosphate-forming), EC 3.6.1.-, 3.6.1.65, 3.6.1.8
   H2O + CTP → PPi + CMP + 2 H+  (cytosol)
   Genes: ENSB:pWg_Wp9i55h8RDk

9. UTP:ammonia ligase(ADP-forming), EC 6.3.4.2
   ATP + NH3 + UTP → ADP + Phosphate + CTP + 2 H+  (cytosol)
   Genes: ENSB:zZeoV355UtLuyir

10. ATP:UDP phosphotransferase, EC 2.7.4.6
   ATP + UDP ⇌ ADP + UTP  (cytosol)
   Genes: ENSB:I6h3U6dPWJF-Z0F

11. ATP:2'-deoxy-5-hydroxymethylcytidine-5'-diphosphate phosphotransferase, EC 2.7.4.6
   ATP + 2'-Deoxy-5-hydroxymethylcytidine-5'-diphosphate → ADP + 2'-Deoxy-5-hydroxymethylcytidine-5'-triphosphate  (cytosol)
   Genes: ENSB:I6h3U6dPWJF-Z0F

12. ATP:dCMP phosphotransferase, EC 2.7.4.14, 2.7.4.25
   ATP + H+ + dCMP ⇌ ADP + dCDP  (cytosol)
   Genes: ENSB:Bx5-krHW_AdNk02

13. ATP:dCDP phosphotransferase, EC 2.7.4.6
   ATP + dCDP ⇌ ADP + dCTP  (cytosol)
   Genes: ENSB:I6h3U6dPWJF-Z0F

14. dCTP aminohydrolase, EC 3.5.4.13
   H2O + H+ + dCTP → NH3 + dUTP  (cytosol)
   Genes: ENSB:FTj0u-Lvs-m7yvQ

15. ATP:dUDP phosphotransferase, EC 2.7.4.6
   ATP + dUDP ⇌ ADP + dUTP  (cytosol)
   Genes: ENSB:I6h3U6dPWJF-Z0F

16. dUTP nucleotidohydrolase, EC 3.6.1.19, 3.6.1.23
   H2O + dUTP → PPi + 2 H+ + dUMP  (cytosol)
   Genes: ENSB:F_szvwNN80D_0EL

17. ATP:dUMP phosphotransferase, EC 2.7.4.4, 2.7.4.9
   ATP + H+ + dUMP ⇌ ADP + dUDP  (cytosol)
   Genes: ENSB:1QzQYMqR3uiOm3Q

18. 2'-Deoxyuridine 5'-monophosphate phosphohydrolase, EC 3.1.3.5
   H2O + dUMP → Phosphate + Deoxyuridine  (cytosol)
   Genes: ENSB:ZSgiOI9W_1SDmOh or ENSB:ZSgiOI9W_1SDmOh or ENSB:5wfkL84eWfW9IEt

19. 2'-Deoxycytidine 5'-monophosphate phosphohydrolase, EC 3.1.3.-, 3.1.3.5
   H2O + dCMP → Phosphate + Deoxycytidine  (cytosol)
   Genes: ENSB:5wfkL84eWfW9IEt or ENSB:ZSgiOI9W_1SDmOh

20. (S)-Dihydroorotate amidohydrolase, EC 3.5.2.3
   H2O + S-Dihydroorotate ⇌ H+ + N-Carbamoyl-L-aspartate  (cytosol)
   Genes: ENSB:JblcxMiF8qoOaw0

21. Cytidine-5'-monophosphate phosphohydrolase, EC 3.1.3.5, 3.1.3.91
   H2O + CMP → Phosphate + Cytidine  (cytosol)
   Genes: ENSB:ZSgiOI9W_1SDmOh or ENSB:5wfkL84eWfW9IEt

22. Thymidylate 5'-phosphohydrolase, EC 3.1.3.35, 3.1.3.5
   H2O + dTMP → Phosphate + Thymidine  (cytosol)
   Genes: ENSB:ZSgiOI9W_1SDmOh or ENSB:5wfkL84eWfW9IEt

23. UMP:diphosphate phospho-alpha-D-ribosyltransferase, EC 2.4.2.9
   Uracil + PRPP → PPi + H+ + UMP  (cytosol)
   Genes: ENSB:PceHi7LCLqsyEtV

24. hydrogen-carbonate:L-glutamine amido-ligase (ADP-forming, carbamate-phosphorylating), EC 6.3.5.5
   H2O + 2 ATP + L-Glutamine + H2CO3 → 2 ADP + Phosphate + L-Glutamate + 2 H+ + Carbamoylphosphate  (cytosol)
   Genes: (ENSB:XY9pryVmmepp0K4 or ENSB:j7m2kguNwjup6gk) and ENSB:8r_2w_2L34HryE_

25. Carbamoyl-phosphate:L-aspartate carbamoyltransferase, EC 2.1.3.2
   L-Aspartate + Carbamoylphosphate → Phosphate + H+ + N-Carbamoyl-L-aspartate  (cytosol)
   Genes: ENSB:VFKvsR1mkN0pk5e

26. (S)-dihydroorotate:NAD+ oxidoreductase, EC 1.3.1.14, 1.3.3.2
   NAD + S-Dihydroorotate ⇌ NADH + H+ + Orotate  (cytosol)
   Genes: ENSB:CM7H56CK_hdUDbV or ENSB:pX4tJfaeu2GZWM9

27. Orotidine-5'-phosphate:diphosphate phospho-alpha-D-ribosyl-transferase, EC 2.4.2.10
   PRPP + Orotate → PPi + H+ + Orotidylic acid  (cytosol)
   Genes: ENSB:xemShdxGQ_bURlV

28. orotidine-5'-phosphate carboxy-lyase (UMP-forming), EC 4.1.1.23
   H+ + Orotidylic acid → CO2 + UMP  (cytosol)
   Genes: ENSB:VVe7C0-TT2j-XFy

29. ATP:dTMP phosphotransferase, EC 2.7.4.12, 2.7.4.13, 2.7.4.9
   ATP + H+ + dTMP ⇌ ADP + dTDP  (cytosol)
   Genes: ENSB:1QzQYMqR3uiOm3Q

30. ATP:dTDP phosphotransferase, EC 2.7.4.6
   ATP + dTDP ⇌ ADP + TTP  (cytosol)
   Genes: ENSB:I6h3U6dPWJF-Z0F

31. NADPH:oxidized-thioredoxin oxidoreductase, EC 1.6.4.5, 1.8.1.9
   NADPH + H+ + trdox ⇌ NADP + trdrd  (cytosol)
   Genes: ENSB:lbrB-rkxcUQgcOB

Genes: ENSB:Bx5-krHW_AdNk02, ENSB:I6h3U6dPWJF-Z0F, ENSB:5wfkL84eWfW9IEt, ENSB:ZSgiOI9W_1SDmOh, ENSB:VVe7C0-TT2j-XFy, ENSB:xemShdxGQ_bURlV, ENSB:JblcxMiF8qoOaw0, ENSB:pWg_Wp9i55h8RDk, ENSB:PceHi7LCLqsyEtV, ENSB:zZeoV355UtLuyir, ENSB:VFKvsR1mkN0pk5e, ENSB:FTj0u-Lvs-m7yvQ, ENSB:XY9pryVmmepp0K4, ENSB:j7m2kguNwjup6gk, ENSB:8r_2w_2L34HryE_, ENSB:CM7H56CK_hdUDbV, ENSB:pX4tJfaeu2GZWM9, ENSB:1QzQYMqR3uiOm3Q, ENSB:aFVdC8YZoHWDCMX, ENSB:F_szvwNN80D_0EL, ENSB:lbrB-rkxcUQgcOB

Subsystem: Pyrimidine metabolism